Exchange in Yarrowia lipolytica
Subsystem of Genome-scale model of Yarrowia lipolytica W29 (yhong075-sketch/iyali26_gem), a genome-scale metabolic model of Yarrowia lipolytica. It holds 180 reactions and 1 gene.

- raffinose + H2O => D-fructose + melibiose in the extracellular. raffinose invertase (EC 5.3.1.16), encoded by COBRAProtein7.
Boundary reactions, extracellular, leaves the system: (1-3)-beta-D-glucan; (R)-carnitine; (R)-lactate; (R)-mevalonate; (R)-pantothenate; (R,R)-2,3-butanediol; (S)-lactate; (S)-malate; 1-(sn-glycero-3-phospho)-1D-myo-inositol; 1-acylglycerophosphocholine; 2'-deoxyadenosine; 2'-deoxyguanosine; 2'-deoxyinosine; 2'-deoxyuridine; 2-isopropylmalate; 2-oxoglutarate; 4-aminobenzoate; 5-aminolevulinate; 5-formyltetrahydrofolic acid; 7,8-diaminononanoate; 8-amino-7-oxononanoate; 9H-xanthine; acetaldehyde; acetate; adenine; adenosine 3',5'-bismonophosphate; adenosine; allantoate; allantoin; trehalose; alpha-D-glucosamine 6-phosphate; bicarbonate; choline; citrate; cytidine; cytosine; D-arabinose; D-fructose; D-galactose; D-galacturonate; D-glucitol; D-mannose; D-ribose; D-xylose; decanoate; deoxycytidine; dTTP; episterol; ergosterol; ethanol; ethanolamine; fecosterol; FMN; folate; formate; fumarate; gamma-aminobutyrate; glutathione disulfide; glutathione; glycerol; L-glycine; glycolaldehyde; glyoxylate; guanine; guanosine; hexadecanal; hypoxanthine; inosine; iron_Fe; isoamyl acetate; isoamylol; L-alanine; L-arabinitol; L-arabinose; L-arginine; L-asparagine; L-aspartate; L-cysteine; L-glucitol; L-glutamate; L-glutamine; L-histidine; L-homoserine; L-isoleucine; L-leucine; L-lysine; L-methionine; L-phenylalanine; L-proline; L-serine; L-sorbose; L-threonine; L-tryptophan; L-tyrosine; L-valine; lanosterol; laurate; maltose; myo-inositol; nicotinate; NMN; octanoate; ornithine; oxaloacetate; palmitate; palmitoleate; pectin; putrescine; pyruvate; riboflavin; S-adenosyl-L-methionine; S-methyl-L-methionine; sn-glycero-3-phosphocholine; spermidine; spermine; stearate; succinate; sucrose; sulphite; taurine; TDP; TMP; thymidine; uracil; urea; uridine; xanthosine; xylitol; zymosterol; 14-demethyllanosterol; ergosta-5,7,22,24(28)-tetraen-3beta-ol; butyrate; hexanoate; oleate; myristate; raffinose; melibiose; D-arabinitol; 2-Deoxy-D-Ribose; Palatinose; Salicin; 5-aminopentanoate; D-Glucosamine; (R)-3-Hydroxybutanoate; 5-Keto-D-Gluconic Acid; malonate; 3-oxalomalate; Dihydroxy-Acetone; N-Acetyl-D-Glucosamine; D-gluconate.
Boundary reactions, extracellular, leaves the system: 2-oxobutanoate; Gly-Asp; Propanoate; Gly_Glu; Ala-Gly; Gly-Pro; Indole 3 acetonitrile; alpha_Aminopropiononitrile; gamma Amino gamma cyanobutanoate; hexadecane; triolein; tributyrin; D-Limonene; 3-dehydroshikimate.
Boundary reactions, extracellular, both ways: ammonium; biotin; carbon dioxide; D-glucose; H+_p+1; oxygen; phosphate; potassium_K.H; pyridoxine; sodium_Na.H; sulphate; thiamine; H2O; Magnesium; pyridoxal.